S. aureus iSB619 (desmondlun/MOST): genome-scale metabolic model of Staphylococcus aureus subsp. aureus N315
File iSB619_fully_decom.xml in the GitHub repository desmondlun/MOST.

The model has 686 reactions, 663 metabolites and 570 genes. Metabolites by compartment: model 663.

Subsystems (reactions, genes):
- Reactions with no subsystem: 227, 258
- Exchange and demand reactions: 86, 0
- Purine and Pyrimidine Biosynthesis: 54, 34
- Transport: 38, 68
- Cofactor and Prosthetic Group Biosynthesis: 25, 25
- Amino Acid Metabolism: 24, 18
- Fatty Acid Degradation: 21, 6
- Tyrosine, Tryptophan, and Phenylalanine Metabolism: 17, 20
- Citric Acid Cycle: 14, 15
- Sterol Biosynthesis: 14, 12
- Lipid & Cell Wall Metabolism: 13, 3
- Fatty Acid Synthesis: 13, 2
- Cell Envelope Biosynthesis: 12, 10
- Pyruvate Metabolism: 11, 20
- Glycerolipid Metabolism: 10, 9
- Valine, Leucine, and Isoleucine Metabolism: 9, 9
- Nitrogen Metabolism: 8, 10
- Carbohydrate Metabolism: 7, 9
- Riboflavin Metabolism: 7, 4
- Oxidative Phosphorylation: 7, 13
- Fructose and Mannose Metabolism: 7, 10
- Vitamins & Cofactor Biosynthesis: 6, 5
- Other Amino Acid Metabolism: 5, 4
- Pentose Phosphate Pathway: 5, 5
- Glycine and Serine Metabolism: 5, 4
- Galactose metabolism: 3, 4
- Aminosugar Metabolism: 3, 3
- Glyoxylate Metabolism: 3, 5
- Nucleotide Metabolism: 3, 3
- Thiamine Metabolism: 3, 4
- Histidine Metabolism: 3, 2
- Glycolysis/Gluconeogenesis: 2, 2
- Alanine and Aspartate Metabolism: 2, 2
- Central Metabolism: 2, 10
- Starch and Sucrose Metabolism: 2, 1
- Quinone Biosynthesis: 2, 2
- Alternate Carbon Metabolism: 2, 2
- Peptidoglycan Metabolism: 2, 2
- Urea Cycle: 1, 1
- Energy Metabolism: 1, 2
- Methane Metabolism: 1, 1
- Arginine and Proline Metabolism: 1, 1
- Threonine and Lysine Metabolism: 1, 1
- Fatty Acid Biosynthesis: 1, 1
- NAD Biosynthesis: 1, 1
- Pantothenate and CoA Biosynthesis: 1, 1
- Folate Metabolism: 1, 1

Biomass reaction S Aureus Biomass based on B Subtilis precursors: 1241 3-Phospho-D-glycerate + 2097 Acetyl-CoA + 1236 2-Oxoglutarate + 35115 ATP + 397 D-Erythrose 4-phosphate + 428 Glyceraldehyde 3-phosphate + 712 D-Glucose 6-phosphate + 542 Glycine + 14405 Nicotinamide adenine dinucleotide phosphate - reduced + 8066 Ammonium + 1785 Oxaloacetate + 642 Phosphoenolpyruvate + 1640 Phosphate + 2994 Pyruvate + 445 alpha-D-Ribose 5-phosphate + 262 L-Serine + 195 Sulfate => 2852 CO2 + 3015 Nicotinamide adenine dinucleotide - reduced

Biomass reaction SA biomass 2 without ions: 0.42 1,2-Diacylglycerol (E.coli) + 1.27 LL-2,6-Diaminoheptanedioate + 0.6 Diglucosyl Diglyceride (SA) + 0.01 SA Free Fatty Acids + 0.38 N-Acetyl-D-glucosamine + 1.22 N-Acetyl-D-glucosamine 1-phosphate + 6.6 L-Alanine + 3.11 AMP + 3.88 L-Arginine + 4.48 L-Asparagine + 4.48 L-Aspartate + 20 ATP + 2.51 Cardiolipin (Ecoli) + 2.2 CMP + 0.79 L-Cysteine + 0.76 dAMP + 0.53 dCMP + 0.6 dGMP + 0.73 dTMP + 0.23 D-Glucosamine 1-phosphate + 0.38 D-Glucose + 5.3 Glucosyl Phosphoglycerol (SA) + 8.72 L-Glutamine + 9.68 L-Glutamate + 3.51 Glycine + 4.01 GMP + 20 H2O + 1.45 L-Histidine + 4.06 L-Isoleucine + 5.21 L-Leucine + 5.45 L-Lysine + 1.94 L-Methionine + 0.01 Phosphatidylananine_SA + 0.89 Phosphatidylethanolamine (ecoli) + 2.31 Phosphatidylglycerol (Ecoli) + 0.01 Phosphatidylglycine_SA + 3.33 L-Phenylalanine + 0.01 Phosphatidylleucine_SA + 0.15 Phosphatidyllysine_SA + 2.12 L-Proline + 2.6 L-Serine + 2.86 minor teichoic acid (acetylgalactosamine glucose phosphate, n=30) + 2.54 L-Threonine + 1.27 L-Tryptophan + 2.3 L-Tyrosine + 1.78 UDP-N-acetylmuramate + 2.39 UMP + 4.12 L-Valine => 20 ADP + 20 H+ + 20 Phosphate